A KEGG organism pathway
Organism: Stenotrophomonas sp. MYb57 (Prokaryotes > Bacteria > other Gammaproteobacteria > Stenotrophomonas)
Projected from a reference pathway through KEGG orthologs, so not all of it need apply to this organism.

## Reactions
- L-Asparagine => L-Aspartate. L-Asparagine + H2O <=> L-Aspartate + Ammonia (R00485, EC 3.5.1.1). Catalysed by L-asparaginase: CLM74_03845; L-asparaginase / beta-aspartyl-peptidase: CLM74_03970.
- 3-Cyano-L-alanine => gamma-Glutamyl-beta-cyanoalanine. 3-Cyano-L-alanine + L-Glutamate <=> gamma-Glutamyl-beta-cyanoalanine + H2O (R03970, EC 2.3.2.2). Catalysed by gamma-glutamyltranspeptidase / glutathione hydrolase: ggt (CLM74_08755), ggt (CLM74_17515).
- 3-Aminopropiononitrile => gamma-Glutamyl-beta-aminopropiononitrile. 3-Aminopropiononitrile + L-Glutamate <=> gamma-Glutamyl-beta-aminopropiononitrile + H2O (R03971, EC 2.3.2.2). Catalysed by gamma-glutamyltranspeptidase / glutathione hydrolase: ggt.
- Dhurrin => (S)-4-Hydroxymandelonitrile. Dhurrin + H2O <=> (S)-4-Hydroxymandelonitrile + beta-D-Glucose (R10035, EC 3.2.1.21). Catalysed by beta-glucosidase: CLM74_01845, CLM74_12895.
- Glycine <=> L-Serine. 5,10-Methylenetetrahydrofolate + Glycine + H2O <=> Tetrahydrofolate + L-Serine (R00945, EC 2.1.2.1). Catalysed by glycine hydroxymethyltransferase: glyA (CLM74_03120).
- Prunasin => Mandelonitrile. Prunasin + H2O <=> Mandelonitrile + D-Glucose (R02558, EC 3.2.1.21). Catalysed by beta-glucosidase: CLM74_01845, CLM74_12895.
- Amygdalin => Prunasin. Prunasin + D-Glucose <=> Amygdalin + H2O (R02985, EC 3.2.1.21). Catalysed by beta-glucosidase: CLM74_01845, CLM74_12895.
- Lotaustralin => (2R)-2-Hydroxy-2-methylbutanenitrile. Lotaustralin + H2O <=> (2R)-2-Hydroxy-2-methylbutanenitrile + beta-D-Glucose (R10039, EC 3.2.1.21). Catalysed by beta-glucosidase: CLM74_01845, CLM74_12895.
- Linamarin => Acetone cyanohydrin. Linamarin + H2O <=> Acetone cyanohydrin + beta-D-Glucose (R10040, EC 3.2.1.21). Catalysed by beta-glucosidase: CLM74_01845, CLM74_12895.

Name of this pathway: Cyanoamino acid metabolism - Stenotrophomonas sp. MYb57
KEGG pathway stem00460
Class: Metabolism > Metabolism of other amino acids
